A KEGG organism pathway
Organism: Mycoplasmopsis canis LV (Prokaryotes > Bacteria > Mycoplasmatota > Mycoplasmopsis)
Genes are placed on KEGG's reference pathway by orthology. The organism may not use every step.

[Reaction sequence 1 (genes listed for only part of it)]
1. UMP <=> UDP. ATP + UMP <=> ADP + UDP (R00158, EC 2.7.4.22). Catalysed by uridylate kinase: AAW50_00110.
2. UDP <=> UTP. Reaction R00156. No gene is listed for this step.
3. UTP => CTP. ATP + UTP + Ammonia <=> ADP + Orthophosphate + CTP (R00571, EC 6.3.4.2). Catalysed by CTP synthase: AAW50_01275. Alternatively: ATP + UTP + L-Glutamine + H2O <=> ADP + Orthophosphate + CTP + L-Glutamate (R00573, EC 6.3.4.2). Catalysed by CTP synthase: AAW50_01275.
4. CTP <=> CDP. Reaction R00570. No gene is listed for this step.

[Further reactions]
dTMP => dTDP. ATP + dTMP <=> ADP + dTDP (R02094, EC 2.7.4.9). Catalysed by dTMP kinase: AAW50_03305.
Uracil => UMP. UMP + Diphosphate <=> Uracil + 5-Phospho-alpha-D-ribose 1-diphosphate (R00966, EC 2.4.2.9). Catalysed by uracil phosphoribosyltransferase: AAW50_01220.
Uridine <=> Uracil. Uridine + Orthophosphate <=> Uracil + alpha-D-Ribose 1-phosphate (R01876, EC 2.4.2.2). Catalysed by pyrimidine-nucleoside phosphorylase: deoA (AAW50_01715).
dUMP => dUDP. ATP + dUMP <=> ADP + dUDP (R02098, EC 2.7.4.9). Catalysed by dTMP kinase: AAW50_03305.
Deoxyuridine => dUMP. ATP + Deoxyuridine <=> ADP + dUMP (R02099, EC 2.7.1.21). Catalysed by thymidine kinase: AAW50_00785.
Deoxyuridine <=> Uracil. Deoxyuridine + Orthophosphate <=> Uracil + 2-Deoxy-D-ribose 1-phosphate (R02484, EC 2.4.2.2). Catalysed by pyrimidine-nucleoside phosphorylase: deoA.
Thymidine => dTMP. ATP + Thymidine <=> ADP + dTMP (R01567, EC 2.7.1.21). Catalysed by thymidine kinase: AAW50_00785.
Thymidine <=> Thymine + 2-Deoxy-D-ribose 1-phosphate. Thymidine + Orthophosphate <=> Thymine + 2-Deoxy-D-ribose 1-phosphate (R01570, EC 2.4.2.2). Catalysed by pyrimidine-nucleoside phosphorylase: deoA.
Cytosine <=> Cytidine. Cytidine + Orthophosphate <=> Cytosine + alpha-D-Ribose 1-phosphate (R02296, EC 2.4.2.2). Catalysed by pyrimidine-nucleoside phosphorylase: deoA.
CMP <=> CDP. ATP + CMP <=> ADP + CDP (R00512, EC 2.7.4.25). Catalysed by CMP/dCMP kinase: AAW50_03350.
dCMP <=> dCDP. ATP + dCMP <=> ADP + dCDP (R01665, EC 2.7.4.25). Catalysed by CMP/dCMP kinase: AAW50_03350.
Deoxycytidine => Deoxyuridine. Deoxycytidine + H2O <=> Deoxyuridine + Ammonia (R02485, EC 3.5.4.5). Catalysed by cytidine deaminase: AAW50_01020.
Cytidine => Uridine. Cytidine + H2O <=> Uridine + Ammonia (R01878, EC 3.5.4.5). Catalysed by cytidine deaminase: AAW50_01020.
2',3'-Cyclic UMP => 3'-UMP. 2',3'-Cyclic UMP + H2O <=> 3'-UMP (R03538, EC 3.1.4.16). Catalysed by 2',3'-cyclic-nucleotide 2'-phosphodiesterase: AAW50_00350.
2',3'-Cyclic CMP => 3'-CMP. 2',3'-Cyclic CMP + H2O <=> 3'-CMP (R03929, EC 3.1.4.16). Catalysed by 2',3'-cyclic-nucleotide 2'-phosphodiesterase: AAW50_00350.

The pathway described above: Pyrimidine metabolism - Mycoplasmopsis canis LV
KEGG pathway mcas00240
Class: Metabolism > Nucleotide metabolism
